UDP-alpha-D-galactose biosynthesis in an organism or community that the file does not name
Subsystem of AC (cumbof/muODE), a genome-scale metabolic model of an organism or community that the file does not name. It holds 3 reactions and 1 gene.

- UDP-glucose <-> UDP-galactose in the cytosol. UDPglucose 4-epimerase (EC 5.1.3.2), encoded by CP102254_1_890. MetaNetX MNXR105057.
- UDP-N-acetylglucosamine <-> UDP-N-acetyl-D-galactosamine in the cytosol. UDP-N-acetyl-D-glucosamine 4-epimerase (EC 5.1.3.2), encoded by CP102254_1_890. KEGG R00418; MetaNetX MNXR105027.
- dTDPglucose <-> dTDP-galactose in the cytosol. dTDPglucose 4-epimerase (EC 5.1.3.2), encoded by CP102254_1_890. KEGG R02984; MetaNetX MNXR107867.